iCBI665 (debolina27/UCYN-A-symbiosis-metabolic-modeling): Transport
Organism: an organism or community that the file does not name
77 reactions and 32 genes.
The model file names no subsystems; reactions are grouped by the subsystem or pathway that their identifiers have in BiGG, VMH, KEGG or MetaCyc, so a group may be only a fragment of its pathway.

1. S-Adenosyl-homocysteine transfer (cytosol) (E2ctrans_cpd00019_ucyn)
   S-Adenosyl-homocysteine [extracellular] ⇌ S-Adenosyl-homocysteine [cytosol]

2. Co2+ transfer (cytosol) (E2ctrans_cpd00149_ucyn)
   Co2+ [extracellular] ⇌ Co2+ [cytosol]

3. cobalt transport via permease (no H+) (rxn10474)
   Co2+ [cytosol] ⇌ Co2+ [plastid]
   Genes: UCYN_09890

4. Cobalt-ABC transport (rxn05166)
   H2O [cytosol] + Co2+ [plastid] + ATP [cytosol] → Phosphate [cytosol] + Co2+ [cytosol] + ADP [cytosol] + H+ [cytosol]
   Genes: UCYN_00470 and UCYN_12220

5. H2O2 transfer (cytosol) (E2ctrans_cpd00025_ucyn)
   H2O2 [extracellular] ⇌ H2O2 [cytosol]

6. Sulfite transfer (cytosol) (E2ctrans_cpd00081_ucyn)
   Sulfite [extracellular] ⇌ Sulfite [cytosol]

7. H2 transfer (cytosol) (E2ctrans_cpd11640_ucyn)
   H2 [extracellular] ⇌ H2 [cytosol]

8. D-Lactate transfer (cytosol) (E2ctrans_cpd00221_ucyn)
   D-Lactate [extracellular] ⇌ D-Lactate [cytosol]

9. proton-translocating ATPase (rxn09694), EC 3.6.3.6
   H2O [cytosol] + ATP [cytosol] → Phosphate [cytosol] + ADP [cytosol] + H+ [plastid]
   Genes: UCYN_10090

10. H2O transfer (cytosol) (E2ctrans_cpd00001_ucyn)
   H2O [extracellular] ⇌ H2O [cytosol]

11. N-Acetyl-D-mannosamine transfer (cytosol) (E2ctrans_cpd00492_ucyn)
   N-Acetyl-D-mannosamine [extracellular] ⇌ N-Acetyl-D-mannosamine [cytosol]

12. H2S transfer (cytosol) (E2ctrans_cpd00239_ucyn)
   H2S_e [extracellular] ⇌ H2S [cytosol]

13. CO2 transfer (cytosol) (E2ctrans_cpd00011_ucyn)
   CO2 [extracellular] ⇌ CO2 [cytosol]

14. nickel transport via ABC system (NIabc), EC 3.6.3.24
   Ni2+ [plastid] + H2O [cytosol] + ATP [cytosol] → Phosphate [cytosol] + ADP [cytosol] + H+ [cytosol] + Ni2+ [cytosol]
   Genes: UCYN_00470 and UCYN_12220

15. Ni2+ transfer (cytosol) (E2ctrans_cpd00244_ucyn)
   Ni2+ [extracellular] ⇌ Ni2+ [cytosol]

16. O2 transfer (cytosol) (E2ctrans_cpd00007_ucyn)
   O2 [extracellular] ⇌ O2 [cytosol]

17. Cu2+ transfer (cytosol) (E2ctrans_cpd00058_ucyn)
   Cu2+ [extracellular] ⇌ Cu2+ [cytosol]

18. Copper transport via ABC system (rxn10481)
   H2O [cytosol] + Cu2+ [cytosol] + ATP [cytosol] → Phosphate [cytosol] + Cu2+ [plastid] + ADP [cytosol] + H+ [cytosol]
   Genes: UCYN_07150 or UCYN_10090

19. dihydoorotic acid dehydrogenase (plastoquinone9) (DHORD_PQ9)
   S-Dihydroorotate [cytosol] + Plastoquinone A [lumen] → Orotate [cytosol] + Plastoquinol-9 [lumen]
   Genes: UCYN_12000

20. S-Adenosyl-L-methionine transfer (cytosol) (E2ctrans_cpd00017_ucyn)
   S-Adenosyl-L-methionine [extracellular] ⇌ S-Adenosyl-L-methionine [cytosol]

21. Methyl solanyl benzoquinone methyl transferase (lumen) (MSBQMT_l)
   2-methyl-6-solanyl-1,4-benzoquinone_c [cytosol] + S-Adenosyl-L-methionine [cytosol] → H+ [cytosol] + Plastoquinol-9 [lumen] + S-Adenosyl-homocysteine [cytosol]
   Genes: UCYN_02180

22. Methyl solanyl benzoquinone methyl transferase (periplasm) (MSBQMT_p)
   2-methyl-6-solanyl-1,4-benzoquinone_c [cytosol] + S-Adenosyl-L-methionine [cytosol] → H+ [cytosol] + Plastoquinol-9 [plastid] + S-Adenosyl-homocysteine [cytosol]
   Genes: UCYN_02180

23. fatty-acid-CoA ligase (decanoate transport via vectoral Co-A coupling) (rxn08448), EC 6.2.1.3
   H+ [plastid] + Decanoate [plastid] + CoA [cytosol] + ATP [cytosol] → PPi [cytosol] + AMP [cytosol] + Decanoyl-CoA [cytosol]
   Genes: UCYN_01980

24. Fe2+ transfer (cytosol) (E2ctrans_cpd10515_ucyn)
   Fe2+ [extracellular] ⇌ Fe2+ [cytosol]

25. Glycine transfer (cytosol) (E2ctrans_cpd00033_ucyn)
   Glycine [extracellular] ⇌ Glycine [cytosol]

26. glycine transport via proton symport (rxn05582), EC 2.A.3.1.-
   Glycine [plastid] + H+ [plastid] ⇌ H+ [cytosol] + Glycine [cytosol]
   Genes: UCYN_09100

27. Calomide transfer (cytosol) (E2ctrans_cpd00166_ucyn)
   Calomide [extracellular] ⇌ Calomide [cytosol]

28. Ca2+ transfer (cytosol) (E2ctrans_cpd00063_ucyn)
   Ca2+ [extracellular] ⇌ Ca2+ [cytosol]

29. calcium efflux  via ABC system (rxn05513), EC 3.6.3.-, 3.6.3.8, 7.2.2.h
   H2O [cytosol] + ATP [cytosol] + Ca2+ [cytosol] → Phosphate [cytosol] + ADP [cytosol] + Ca2+ [plastid] + H+ [cytosol]
   Genes: UCYN_10090 or UCYN_07150 or UCYN_10240

30. calcium transport via ABC system (rxn10447), EC 3.6.3.-
   H2O [cytosol] + Ca2+ [plastid] + ATP [cytosol] → Phosphate [cytosol] + ADP [cytosol] + Ca2+ [cytosol] + H+ [cytosol]
   Genes: UCYN_10090

31. ATP synthase (four protons for one ATP) (periplasm) (ATP_syn_p)
   14 H+ [plastid] + 3 Phosphate [cytosol] + 3 ADP [cytosol] → 3 H2O [cytosol] + 3 ATP [cytosol] + 11 H+ [cytosol]
   Genes: UCYN_01320 and UCYN_02650 and UCYN_01310 and UCYN_01330 and UCYN_02640 and UCYN_01380 and (UCYN_01360 or UCYN_01350) and UCYN_01370 and UCYN_01390

32. ATP Synthase (ATP_syn_l)
   3 Phosphate [cytosol] + 3 ADP [cytosol] + 14 H+ [lumen] → 3 H2O [cytosol] + 11 H+ [cytosol] + 3 ATP [cytosol]
   Genes: UCYN_01320 and UCYN_02650 and UCYN_01310 and UCYN_01330 and UCYN_02640 and UCYN_01380 and (UCYN_01360 or UCYN_01350) and UCYN_01370 and UCYN_01390

33. D-Galactose ABC transport (rxn05162)
   H2O [cytosol] + Galactose [plastid] + ATP [cytosol] → Phosphate [cytosol] + Galactose [cytosol] + ADP [cytosol] + H+ [cytosol]
   Genes: UCYN_09170

34. Galactose transfer (cytosol) (E2ctrans_cpd00108_ucyn)
   Galactose [extracellular] ⇌ Galactose [cytosol]

35. Photosystem 1 photon transfer (cytosol) (E2ctrans_hvphoton1_ucyn)
   Photosystem 1 photon_e [extracellular] ⇌ Photosystem 1 photon_c [cytosol]

36. fatty-acid-CoA ligase (octanoate transport via vectoral Co-A coupling) (rxn08457), EC 6.2.1.3
   H+ [plastid] + CoA [cytosol] + ATP [cytosol] + octanoate [plastid] → PPi [cytosol] + AMP [cytosol] + Octanoyl-CoA [cytosol]
   Genes: UCYN_01980

37. fatty-acid-CoA ligase (hexanoate transport via vectoral Co-A coupling) (rxn08456), EC 6.2.1.3
   H+ [plastid] + CoA [cytosol] + ATP [cytosol] + Hexanoate [plastid] ⇌ Hexanoyl-CoA [cytosol] + PPi [cytosol] + AMP [cytosol]
   Genes: UCYN_01980

38. Na+ transfer (cytosol) (E2ctrans_cpd00971_ucyn)
   Na+ [extracellular] ⇌ Na+_c [cytosol]

39. Proton sodium antiport (rxn05209)
   Na+_c [cytosol] + H+ [plastid] → H+ [cytosol] + Na+ [plastid]
   Genes: UCYN_02280 or UCYN_04780

40. D-Alanine transfer (cytosol) (E2ctrans_cpd00117_ucyn)
   D-Alanine [extracellular] ⇌ D-Alanine [cytosol]

41. D-alanine transport via proton symport (rxn05494), EC 2.A.3.1.-
   H+ [plastid] + D-Alanine [plastid] ⇌ D-Alanine [cytosol] + H+ [cytosol]
   Genes: UCYN_09100

42. Fe3+-ABC transport (rxn05195), EC 3.6.3.30, 7.2.2.e
   H2O [cytosol] + fe3 [plastid] + ATP [cytosol] → Phosphate [cytosol] + ADP [cytosol] + fe3 [cytosol] + H+ [cytosol]
   Genes: UCYN_01950 and UCYN_05550 and UCYN_04190

43. fe3 transfer (cytosol) (E2ctrans_cpd10516_ucyn)
   fe3 [extracellular] ⇌ fe3 [cytosol]

44. L-Alanine transfer (cytosol) (E2ctrans_cpd00035_ucyn)
   L-Alanine [extracellular] ⇌ L-Alanine [cytosol]

45. L-alanine transport via proton symport (rxn05496)
   H+ [plastid] + L-Alanine [plastid] ⇌ H+ [cytosol] + L-Alanine [cytosol]
   Genes: UCYN_09100

46. Sulfate transfer (cytosol) (E2ctrans_cpd00048_ucyn)
   Sulfate [extracellular] ⇌ Sulfate [cytosol]

47. Mg transfer (cytosol) (E2ctrans_cpd00254_ucyn)
   Mg [extracellular] ⇌ Mg [cytosol]

48. magnesium transport via permease (no H+) (MGt5)
   Mg [cytosol] ⇌ Mg_p [plastid]
   Genes: UCYN_09890

49. L-Glutamine-ABC transport (rxn08624), EC 3.6.3.21, 7.4.2.1
   L-Glutamine [plastid] + H2O [cytosol] + ATP [cytosol] → L-Glutamine [cytosol] + Phosphate [cytosol] + ADP [cytosol] + H+ [cytosol]
   Genes: UCYN_07040

50. L-Glutamine transfer (cytosol) (E2ctrans_cpd00053_ucyn)
   L-Glutamine [extracellular] ⇌ L-Glutamine [cytosol]

51. Phosphate transfer (cytosol) (E2ctrans_cpd00009_ucyn)
   Phosphate [extracellular] ⇌ Phosphate [cytosol]

52. L-Arginine transfer (cytosol) (E2ctrans_cpd00051_ucyn)
   L-Arginine [extracellular] ⇌ L-Arginine [cytosol]

53. NH3 transfer (cytosol) (E2ctrans_cpd00013_ucyn)
   NH3 [extracellular] ⇌ NH3 [cytosol]

54. H2CO3 transfer (cytosol) (E2ctrans_cpd00242_ucyn)
   H2CO3 [extracellular] ⇌ H2CO3 [cytosol]

55. K+ transfer (cytosol) (E2ctrans_cpd00205_ucyn)
   K+ [extracellular] ⇌ K+ [cytosol]

56. Formate transfer (cytosol) (E2ctrans_cpd00047_ucyn)
   Formate [extracellular] ⇌ Formate [cytosol]

57. L-Aspartate transfer (cytosol) (E2ctrans_cpd00041_ucyn)
   L-Aspartate [extracellular] ⇌ L-Aspartate [cytosol]

58. potassium irreversible transport via proton symporter (Ktpp)
   H+ [plastid] + K+ [plastid] → K+ [cytosol] + H+ [cytosol]
   Genes: UCYN_11410

59. L-Isoleucine transfer (cytosol) (E2ctrans_cpd00322_ucyn)
   L-Isoleucine [extracellular] ⇌ L-Isoleucine [cytosol]

60. PPi transfer (cytosol) (E2ctrans_cpd00012_ucyn)
   PPi [extracellular] ⇌ PPi [cytosol]

61. Arsenite transfer (cytosol) (E2ctrans_cpd04098_ucyn)
   Arsenite [extracellular] ⇌ Arsenite [cytosol]

62. D-Glucose transfer (cytosol) (E2ctrans_cpd00027_ucyn)
   D-Glucose [extracellular] ⇌ D-Glucose [cytosol]

63. Acetate transfer (cytosol) (E2ctrans_cpd00029_ucyn)
   Acetate [extracellular] ⇌ Acetate [cytosol]

64. L-Methionine transfer (cytosol) (E2ctrans_cpd00060_ucyn)
   L-Methionine [extracellular] ⇌ L-Methionine [cytosol]

65. L-Proline transfer (cytosol) (E2ctrans_cpd00129_ucyn)
   L-Proline [extracellular] ⇌ L-Proline [cytosol]

66. Glycerol transfer (cytosol) (E2ctrans_cpd00100_ucyn)
   Glycerol [extracellular] ⇌ Glycerol [cytosol]

67. phosphate transport via ABC system (uptake, periplasm) (rxn09122), EC 3.6.3.27, 3.A.1.7.-, 7.3.2.1
   Phosphate [plastid] + H2O [cytosol] + ATP [cytosol] → 2 Phosphate [cytosol] + ADP [cytosol] + H+ [cytosol]
   Genes: UCYN_04130 and UCYN_04140 and UCYN_04120 and UCYN_04160

68. H+ transfer (cytosol) (E2ctrans_cpd00067_ucyn)
   H+ [extracellular] ⇌ H+ [cytosol]

69. L-Leucine transfer (cytosol) (E2ctrans_cpd00107_ucyn)
   L-Leucine [extracellular] ⇌ L-Leucine [cytosol]

70. 3-Phosphonooxypyruvate transfer (cytosol) (E2ctrans_cpd02069_ucyn)
   3-Phosphonooxypyruvate [extracellular] ⇌ 3-Phosphonooxypyruvate [cytosol]

71. L-Glutamate transfer (cytosol) (E2ctrans_cpd00023_ucyn)
   L-Glutamate [extracellular] ⇌ L-Glutamate [cytosol]

72. L-Asparagine transfer (cytosol) (E2ctrans_cpd00132_ucyn)
   L-Asparagine [extracellular] ⇌ L-Asparagine [cytosol]

73. N2 transfer (cytosol) (E2ctrans_cpd00528_ucyn)
   N2 [extracellular] ⇌ N2 [cytosol]

74. L-Valine transfer (cytosol) (E2ctrans_cpd00156_ucyn)
   L-Valine [extracellular] ⇌ L-Valine [cytosol]

75. D-Glutamate transfer (cytosol) (E2ctrans_cpd00186_ucyn)
   D-Glutamate [extracellular] ⇌ D-Glutamate [cytosol]

76. Thyminose transfer (cytosol) (E2ctrans_cpd01242_ucyn)
   Thyminose [extracellular] ⇌ Thyminose [cytosol]

77. Oxaloacetate transfer (cytosol) (E2ctrans_cpd00032_ucyn)
   Oxaloacetate [extracellular] ⇌ Oxaloacetate [cytosol]